One subsystem of SRR9221959.asm1 (Gibbons-Lab/2021_microbiome_course_data), a genome-scale metabolic model of an organism or community that the file does not name: 22 reactions and 1 gene.
The model file names no subsystems; reactions are grouped by the subsystem or pathway that their identifiers have in BiGG, VMH, KEGG or MetaCyc, so a group may be only a fragment of its pathway.

1. 3 Hydroxyacyl ACPCoA Transacylase
   (R)-3-Hydroxyoctanoyl-[acyl-carrier protein] + CoA ⇌ Acyl carrier protein + (R)-Hydroxyoctanoyl-CoA  (cytosol)
   MetaNetX MNXR94875

2. 3 hydroxyacyl Coa dehydratase   3R  3 hydroxyoctanoyl CoA
   (R)-Hydroxyoctanoyl-CoA ⇌ H2O + Trans-Oct-2-enoyl-CoA  (cytosol)

3. 3R  3 Hydroxyacyl CoANADP oxidoreductase, EC 1.1.1.36
   3-Oxooctanoyl-CoA + H+ + NADPH ⇌ (R)-Hydroxyoctanoyl-CoA + NADP+  (cytosol)
   Genes: k79_121_23
   MetaNetX MNXR104024

4. 3R  3 Hydroxyacyl CoANADP oxidoreductase, EC 1.1.1.36
   3-Oxodecanoyl-CoA + H+ + NADPH ⇌ (R)-Hydroxydecanoyl-CoA + NADP+  (cytosol)
   Genes: k79_121_23
   MetaNetX MNXR104020

5. R  Hydroxyacyl CoANADP oxidoreductase
   3-Oxododecanoyl-CoA + H+ + NADPH ⇌ (R)-3-Hydroxydodecanoyl-CoA + NADP+  (cytosol)
   Genes: k79_121_23
   Rhea 45848, 45849; MetaNetX MNXR104021

6. R  Hydroxyacyl CoANADP oxidoreductase
   3 oxo 5Z dodedecenyl CoA + H+ + NADPH ⇌ (R)-Hydroxydodecanoyl-5-en-CoA + NADP+  (cytosol)
   Genes: k79_121_23

7. R  Hydroxyacyl CoANADP oxidoreductase
   3 oxo 6Z dodedecenyl CoA + H+ + NADPH ⇌ 3 hydroxy 6Z dodedecenyl CoA + NADP+  (cytosol)
   Genes: k79_121_23

8. 3R  3 Hydroxyacyl CoANADP oxidoreductase, EC 1.1.1.36
   3-Oxotetradecanoyl-CoA + H+ + NADPH ⇌ (R)-3-hydroxytetradecanoyl-coa + NADP+  (cytosol)
   Genes: k79_121_23
   MetaNetX MNXR104022

9. R  Hydroxyacyl CoANADP oxidoreductase
   3 oxo 5Z tetradecenyl CoA + H+ + NADPH ⇌ 3 hydroxy 5Z tetradecenyl CoA + NADP+  (cytosol)
   Genes: k79_121_23

10. R  Hydroxyacyl CoANADP oxidoreductase
   3 oxo 7Z tetradecenyl CoA + H+ + NADPH ⇌ (R)-3-hydroxy-cis-myristol-7-eoyl-CoA + NADP+  (cytosol)
   Genes: k79_121_23

11. R  Hydroxyacyl CoANADP oxidoreductase
   3 oxo 5Z 8Z tetradec dienyl CoA + H+ + NADPH ⇌ 3 hydroxy 5Z 8Z tetradecedienyl CoA + NADP+  (cytosol)
   Genes: k79_121_23

12. 3R  3 Hydroxyacyl CoANADP oxidoreductase, EC 1.1.1.36
   3-Oxohexanoyl-CoA + H+ + NADPH ⇌ (R)-Hydroxyhexanoyl-CoA + NADP+  (cytosol)
   Genes: k79_121_23
   MetaNetX MNXR104023

13. 3R  3 Hydroxyacyl CoANADP oxidoreductase
   3 oxoheptanoyl CoA + H+ + NADPH ⇌ 3 Hydroxyheptanoyl CoA + NADP+  (cytosol)
   Genes: k79_121_23

14. 3R  3 Hydroxyacyl CoANADP oxidoreductase
   3 Oxononanoyl CoA + H+ + NADPH ⇌ 3 Hydroxynonanoyl CoA + NADP+  (cytosol)
   Genes: k79_121_23

15. R  Hydroxyacyl CoANADP oxidoreductase
   3 Oxophenyldecanoyl CoA + H+ + NADPH ⇌ 3 Hydroxyphenyldecanoyl CoA + NADP+  (cytosol)
   Genes: k79_121_23

16. R  Hydroxyacyl CoANADP oxidoreductase
   3 Oxophenylbutanoyl CoA + H+ + NADPH ⇌ 3 Hydroxyphenylbutanoyl CoA + NADP+  (cytosol)
   Genes: k79_121_23

17. R  Hydroxyacyl CoANADP oxidoreductase
   3 Oxophenylpentanoyl CoA + H+ + NADPH ⇌ 3 Hydroxyphenylpentanoyl CoA + NADP+  (cytosol)
   Genes: k79_121_23

18. R  Hydroxyacyl CoANADP oxidoreductase
   3 Oxophenylhexanoyl CoA + H+ + NADPH ⇌ 3 Hydroxyphenylhexanoyl CoA + NADP+  (cytosol)
   Genes: k79_121_23

19. R  Hydroxyacyl CoANADP oxidoreductase
   3 Oxophenylheptanoyl CoA + H+ + NADPH ⇌ 3 Hydroxyphenylheptanoyl CoA + NADP+  (cytosol)
   Genes: k79_121_23

20. R  Hydroxyacyl CoANADP oxidoreductase
   3 Oxophenyloctanoyl CoA + H+ + NADPH ⇌ 3 Hydroxyphenyloctanoyl CoA + NADP+  (cytosol)
   Genes: k79_121_23

21. R  Hydroxyacyl CoANADP oxidoreductase
   3 Oxophenylnonanoyl CoA + H+ + NADPH ⇌ 3 Hydroxyphenylnonanoyl CoA + NADP+  (cytosol)
   Genes: k79_121_23

22. R  Hydroxyacyl CoANADP oxidoreductase
   3 Oxo 6 acetylthiohexanoyl CoA + H+ + NADPH ⇌ 3 Hydroxy 6 acetylthiohexanoyl CoA + NADP+  (cytosol)
   Genes: k79_121_23

Subsystem: PHAs Metabolism